Reactions with no subsystem in Marinithermus hydrothermalis (strain DSM 14884 / JCM 11576 / T1) (part 4 of 5)
Subsystem of Path2Models BMID000000140321, a genome-scale metabolic model of Marinithermus hydrothermalis (strain DSM 14884 / JCM 11576 / T1). It holds 678 reactions and 396 genes.

reaction | equation | compartment | EC | gene rule | PMID
MNXR21330_i | H2O + 4-coumaroyl-CoA ⇌ 3-(4-hydroxyphenyl)-3-hydroxy-propionyl-CoA | intracellular | 4.2.1.17 | MetaCyc_GHEE_101_MONOMER or MetaCyc_GHEE_1311_MONOMER or MetaCyc_GHEE_1313_MONOMER or MetaCyc_GHEE_2145_MONOMER or MetaCyc_GHEE_951_MONOMER | -
MNXR62629_i | H(+) + NADH(2-) + 3-oxohexanoyl-CoA ⇌ (S)-3-hydroxyhexanoyl-CoA + NAD(+) | intracellular | 1.1.1.35 | MetaCyc_GHEE_1425_MONOMER | -
MNXR62610_i | H(+) + NADH(2-) + 3-oxodecanoyl-CoA ⇌ (S)-3-hydroxydecanoyl-CoA + NAD(+) | intracellular | 1.1.1.35 | MetaCyc_GHEE_1425_MONOMER | -
MNXR22345_i | H(+) + NADH(2-) + 3-[(3aS,4S,5R,7aS)-5-hydroxy-7a-methyl-1-oxo-octahydro-1H-inden-4-yl]-3-oxopropanoyl-CoA ⇌ NAD(+) + 3-[(3aS,4S,5R,7aS)-5-hydroxy-7a-methyl-1-oxo-octahydro-1H-inden-4-yl]-3-hydroxypropanoyl-CoA | intracellular | 1.1.1.35 | MetaCyc_GHEE_1425_MONOMER | -
MNXR22344_i | H2O + (2E)-3-[(3aS,4S,5R,7aS)-5-hydroxy-7a-methyl-1-oxo-octahydro-1H-inden-4-yl]prop-2-enoyl-CoA ⇌ 3-[(3aS,4S,5R,7aS)-5-hydroxy-7a-methyl-1-oxo-octahydro-1H-inden-4-yl]-3-hydroxypropanoyl-CoA | intracellular | 4.2.1.- | - | -
MNXR22320_i | H(+) + NADH(2-) + 3,24-dioxocholest-4-en-26-oyl-CoA ⇌ NAD(+) + 24-hydroxy-3-oxocholest-4-en-26-oyl-CoA | intracellular | 1.1.1.35 | MetaCyc_GHEE_1425_MONOMER | -
MNXR61444_i | H(+) + NADH(2-) + 3-oxo-fatty acyl-CoA(4-) ⇌ a (3S)-3-hydroxyacyl-CoA + NAD(+) | intracellular | 1.1.1.211, 1.1.1.35 | MetaCyc_GHEE_1425_MONOMER | -
MNXR20609_i | a (3R)-3-hydroxyacyl-CoA ⇌ a (3S)-3-hydroxyacyl-CoA | intracellular | 5.1.2.3 | MetaCyc_GHEE_1425_MONOMER | -
MNXR20333_i | H2O + a trans-2-enoyl-CoA ⇌ a (3S)-3-hydroxyacyl-CoA | intracellular | 4.2.1.17, 4.2.1.74 | MetaCyc_GHEE_101_MONOMER or MetaCyc_GHEE_1311_MONOMER or MetaCyc_GHEE_1313_MONOMER or MetaCyc_GHEE_2145_MONOMER or MetaCyc_GHEE_951_MONOMER | -
RXN66-479 | phytenal: C20H38O + NAD(+) + H2O ⇌ phytenate: C20H37O2 + NADH(2-) + 2 H(+) | intracellular | - | - | -
MNXR22349_i | NADH(2-) + H2O ⇌ (6R)-6beta-hydroxy-1,4,5,6-tetrahydronicotinamide adenine dinucleotide | intracellular | - | - | -
MNXR22348_i | NADH(2-) + H2O ⇌ (6S)-6beta-hydroxy-1,4,5,6-tetrahydronicotinamide adenine dinucleotide | intracellular | - | - | -
MNXR64144_i | H2O + fatty aldehyde + NAD(+) ⇌ 2 H(+) + NADH(2-) + a 2,3,4-saturated fatty acid | intracellular | 1.2.1.- | - | -
MNXR61858_i | diphosphate(3-) + AMP + a 2,3,4-saturated fatty acyl CoA ⇌ CoA + ATP + a 2,3,4-saturated fatty acid | intracellular | 6.2.1.3 | MetaCyc_GHEE_1342_MONOMER or MetaCyc_GHEE_1426_MONOMER or MetaCyc_GHEE_1427_MONOMER | -
RXN66-480 | phytenate: C20H37O2 + ATP + CoA ⇌ phytenoyl-CoA: C41H68N7O17P3S + AMP + diphosphate(3-) | intracellular | - | MetaCyc_GHEE_1342_MONOMER or MetaCyc_GHEE_1426_MONOMER or MetaCyc_GHEE_1427_MONOMER | -
MNXR55353_i | diphosphate(3-) + (Z)-15-tetracosenoyl-CoA + AMP ⇌ CoA + ATP + nervonate | intracellular | 6.2.1.3 | MetaCyc_GHEE_1342_MONOMER or MetaCyc_GHEE_1426_MONOMER or MetaCyc_GHEE_1427_MONOMER | -
MNXR2041_i | diphosphate(3-) + AMP + octanoyl-CoA(4-) ⇌ CoA + ATP + octanoate | intracellular | 6.2.1.2, 6.2.1.3 | - | -
RXN66-484 | pristanate + CoA + ATP ⇌ pristanoyl-CoA + diphosphate(3-) + AMP | intracellular | - | - | -
MNXR22341_i | diphosphate(3-) + AMP + 3-[(3aS,4S,7aS)-7a-methyl-1,5-dioxo-octahydro-1H-inden-4-yl]propanoyl-CoA ⇌ CoA + ATP + 9,17-dioxo-1,2,3,4,10,19-hexanorandrostan-5-oate | intracellular | 6.2.1.3 | MetaCyc_GHEE_1342_MONOMER or MetaCyc_GHEE_1426_MONOMER or MetaCyc_GHEE_1427_MONOMER | -
MNXR62670_i | 2 H(+) + 3-oxocholest-4-en-26-oate + CoA + ATP ⇌ diphosphate(3-) + AMP + 3-oxocholest-4-en-26-oyl-CoA | intracellular | 6.2.1.3 | MetaCyc_GHEE_1342_MONOMER or MetaCyc_GHEE_1426_MONOMER or MetaCyc_GHEE_1427_MONOMER | -
MNXR20784_i | H(+) + canavaninosuccinate + diphosphate(3-) + AMP ⇌ O-ureidohomoserine + ATP + L-aspartate(1-) | intracellular | 6.3.4.5 | MetaCyc_GHEE_803_MONOMER | -
MNXR62071_i | ATP + messenger RNA ⇌ diphosphate(3-) + messenger RNA | intracellular | 2.7.7.19 | MetaCyc_GHEE_1216_MONOMER or MetaCyc_GHEE_1271_MONOMER | -
MNXR4373_i: diphosphate phosphohydrolase | H(+) + 2 phosphate ⇌ diphosphate(3-) + H2O | intracellular | 3.6.1.1 | MetaCyc_GHEE_60_MONOMER | -
MNXR63932_i | H(+) + a 1,2-diacylglycerol-3-phosphate + CTP(3-) ⇌ diphosphate(3-) + a CDP-2,3,4-saturated-diacylglycerol | intracellular | 2.7.7.41 | MetaCyc_GHEE_1226_MONOMER | -
MNXR63196_i | 2 H(+) + diphosphate(3-) + AMP + a [tRNAIle2]-2-lysidine34 ⇌ a [tRNAIle2]-cytidine34 + ATP + L-lysinium(1+) | intracellular | 6.3.4.19 | MetaCyc_GHEE_1181_MONOMER | -
MNXR62077_i | diphosphate(3-) + AMP + propanoyl-CoA ⇌ CoA + ATP + propionate | intracellular | 6.2.1.17 | MetaCyc_GHEE_1870_MONOMER | -
MNXR59141_i: Deoxynucleoside triphosphate:DNA deoxynucleotidyltransferase | 2'-deoxyribonucleoside triphosphate + DNA ⇌ diphosphate(3-) + DNA | intracellular | 2.7.7.31, 2.7.7.49, 2.7.7.7 | MetaCyc_GHEE_1166_MONOMER or MetaCyc_GHEE_1636_MONOMER or MetaCyc_GHEE_2225_MONOMER or MetaCyc_GHEE_2_MONOMER or MetaCyc_GHEE_594_MONOMER or MetaCyc_GHEE_997_MONOMER | -
MNXR61647_i | H2O + DNA ⇌ a 5'-phospho terminated DNA + a 3'-hydroxy terminated DNA | intracellular | 3.1.21.7 | MetaCyc_GHEE_442_MONOMER | -
MNXR61655_i | H2O + a RNA-DNA hybrid ⇌ DNA + a nucleoside monophosphate | intracellular | 3.1.26.4 | MetaCyc_GHEE_309_MONOMER or MetaCyc_GHEE_943_MONOMER | -
RXN0-7023 | RNase R degradation substrate RNA: + H2O ⇌ a nucleoside monophosphate + a diribonucleotide: | intracellular | - | MetaCyc_GHEE_1192_MONOMER | -
MNXR38001_i | a tRNA precursor with a 5' extension and a short 3' extension ⇌ a tRNA precursor with a 5' extension + a nucleoside monophosphate | intracellular | 3.1.13.5 | - | -
MNXR24308_i | a tRNA precursor with a 5' extension ⇌ a single-stranded RNA + an uncharged tRNA | intracellular | 3.1.26.5 | - | -
MNXR19665_i | a tRNA precursor with a 5' extension and a short 3' extension ⇌ a single-stranded RNA + a tRNA precursor with a short 3' extension | intracellular | 3.1.26.5 | MetaCyc_GHEE_1071_MONOMER | -
MNXR38002_i | a tRNA precursor with a short 3' extension ⇌ an uncharged tRNA + a nucleoside monophosphate | intracellular | 3.1.13.5 | - | -
MNXR38000_i | ribonucleoside diphosphate + an uncharged tRNA ⇌ a tRNA precursor with a short 3' extension + phosphate | intracellular | 2.7.7.56 | MetaCyc_GHEE_398_MONOMER | -
MNXR37944_i | a tRNA precursor with a 5' extension and a long 3' trailer ⇌ a tRNA precursor with a 5' extension + a nucleoside monophosphate | intracellular | 3.1.13.1 | MetaCyc_GHEE_1410_MONOMER | -
MNXR37999_i | ribonucleoside diphosphate + a tRNA precursor with a 5' extension ⇌ a tRNA precursor with a 5' extension and a short 3' extension + phosphate | intracellular | 2.7.7.56 | MetaCyc_GHEE_398_MONOMER | -
MNXR24313_i | a polycistronic tRNA precursor ⇌ a tRNA precursor with a 5' extension and a short 3' extension + a polycistronic tRNA precursor | intracellular | 3.1.26.12 | - | -
MNXR37998_i | a tRNA precursor with a 5' extension and a long 3' trailer ⇌ a tRNA precursor with a 5' extension and a short 3' extension + a nucleoside monophosphate | intracellular | 3.1.13.1 | MetaCyc_GHEE_1410_MONOMER | -
MNXR38004_i | a nucleoside monophosphate ⇌ mutated tRNA | intracellular | 3.1.13.1 | MetaCyc_GHEE_1410_MONOMER | -
MNXR36848_i | a nucleoside monophosphate ⇌ RNase II degradation substrate mRNA | intracellular | 3.1.13.1 | MetaCyc_GHEE_1410_MONOMER | -
MNXR24306_i | a polycistronic tRNA precursor ⇌ a polycistronic tRNA precursor + a tRNA precursor with a 5' extension and a long 3' trailer | intracellular | 3.1.26.12 | - | -
MNXR36914_i | DNA + 2,6-diamino-5-formamido-4-hydroxypyrimidine ⇌ a DNA containing ring-opened 7-methylguanine + H2O | intracellular | 3.2.2.23 | MetaCyc_GHEE_886_MONOMER | -
MNXR8828_i: GTP:GTP guanylyltransferase | 2 diphosphate(3-) + c-di-GMP(2-) ⇌ 2 GTP | intracellular | 2.7.7.65 | MetaCyc_GHEE_613_MONOMER | -
MNXR63860_i | H(+) + MoO2-molybdopterin cofactor + GTP ⇌ diphosphate(3-) + Mo(VI)-molybdopterin guanine dinucleotide | intracellular | 2.7.7.77 | MetaCyc_GHEE_611_MONOMER | -
MNXR24126_i | diphosphate(3-) + AMP + a tRNA 2-thiouridine34 + a [TusE sulfur carrier protein]-L-cysteine ⇌ a tRNA uridine34 + a [TusE sulfur carrier protein]-S-sulfanylcysteine + ATP | intracellular | - | MetaCyc_GHEE_598_MONOMER | -
MNXR63945_i | H(+) + diphosphate(3-) + GTP ⇌ H(+) + guanosine 3'-diphosphate 5'-triphosphate + H2O | intracellular | 3.1.7.2 | MetaCyc_GHEE_2057_MONOMER | -
MNXR20176_i | a biotinylated [BCCP monomer] + diphosphate(3-) + AMP ⇌ a [biotin-carboxyl-carrier protein monomer] + ATP + biotin | intracellular | 6.3.4.15 | MetaCyc_GHEE_1936_MONOMER | -
MNXR49040_i | H(+) + biotin + 2 5'-deoxyadenosine + 2 L-methionine zwitterion + an unsulfurated sulfur acceptor ⇌ dethiobiotin(1-) + 2 S-adenosyl-L-methionine + S-sulfanyl-[acceptor] | intracellular | 2.8.1.6 | MetaCyc_GHEE_1934_MONOMER | -
MNXR49618_i | an L-cysteine desulfurase + S-sulfanyl-[acceptor] ⇌ an [L-cysteine desulfurase]-S-sulfanyl-L-cysteine + a sulfur acceptor | intracellular | - | MetaCyc_GHEE_1429_MONOMER or MetaCyc_GHEE_1951_MONOMER | -
MNXR22265_i | AMP + an L-cysteine desulfurase + a thiocarboxy-adenylated-[ThiS-Protein] ⇌ an [L-cysteine desulfurase]-S-sulfanyl-L-cysteine + a carboxy-adenylated-[ThiS sulfur-carrier protein] | intracellular | - | - | -
MNXR24160_i | L-cysteine zwitterion + an L-cysteine desulfurase ⇌ L-alanine zwitterion + an [L-cysteine desulfurase]-S-sulfanyl-L-cysteine | intracellular | 2.8.1.7 | MetaCyc_GHEE_1429_MONOMER or MetaCyc_GHEE_1951_MONOMER | -
MNXR49832_i | L-cysteine zwitterion + a [ThiI sulfur-carrier protein]-L-cysteine ⇌ a [ThiI sulfur-carrier protein]-S-sulfanylcysteine + L-alanine zwitterion | intracellular | 2.8.1.7 | MetaCyc_GHEE_1429_MONOMER or MetaCyc_GHEE_1951_MONOMER | -
MNXR24016_i | a ThiI sulfur-carrier protein + AMP + a thiocarboxy-adenylated-[ThiS-Protein] ⇌ a [ThiI sulfur-carrier protein]-S-sulfanylcysteine + a carboxy-adenylated-[ThiS sulfur-carrier protein] | intracellular | - | - | -
MNXR62633_i | H(+) + L-cysteine zwitterion + a sulfur acceptor ⇌ L-alanine zwitterion + S-sulfanyl-[acceptor] | intracellular | 2.8.1.7 | MetaCyc_GHEE_1429_MONOMER or MetaCyc_GHEE_1951_MONOMER | -
MNXR49860_i | H(+) + S-adenosyl-L-homocysteine + 5'-deoxyadenosine + L-methionine zwitterion + an unsulfurated sulfur acceptor + 2-methylthio-N-6-isopentyl adenosine-37 tRNA ⇌ 2 S-adenosyl-L-methionine + N-6-isopentyl adenosine-37 tRNA + S-sulfanyl-[acceptor] | intracellular | 2.8.1.- | MetaCyc_GHEE_1467_MONOMER | -
MNXR19359_i: R02961 | H(+) + DNA-6-Methyl-Amino-Purines + S-adenosyl-L-homocysteine ⇌ DNA-Adenines + S-adenosyl-L-methionine | intracellular | 2.1.1.72 | MetaCyc_GHEE_1147_MONOMER | -
MNXR21572_i | N7-methylguanine527 in 16S rRNA + S-adenosyl-L-homocysteine ⇌ guanine527 in 16S rRNA + S-adenosyl-L-methionine | intracellular | 2.1.1.170 | MetaCyc_GHEE_2310_MONOMER | -
MNXR49698_i | S-adenosyl-L-homocysteine + a methylated methyl acceptor ⇌ S-adenosyl-L-methionine + a demethylated methyl acceptor | intracellular | 2.1.1.- | - | -
MNXR63937_i | S-adenosyl-L-homocysteine + a protein containing methylthiolated aspartate ⇌ S-adenosyl-L-methionine + protein polypeptide chain | intracellular | - | MetaCyc_GHEE_404_MONOMER | -
MNXR59119_i: ATP:protein phosphotransferase | ATP + protein polypeptide chain ⇌ a phosphoprotein + ADP | intracellular | 2.7.1.13, 2.7.11.1, 2.7.11.10, 2.7.11.11, 2.7.11.12, 2.7.11.13, 2.7.11.17, 2.7.11.21, 2.7.11.22, 2.7.11.24, 2.7.11.25, 2.7.11.30, 2.7.11.8, 2.7.11.9, 2.7.12.1, 2.7.12.2 | MetaCyc_GHEE_55_MONOMER or MetaCyc_GHEE_1102_MONOMER or MetaCyc_GHEE_1214_MONOMER or MetaCyc_GHEE_1658_MONOMER | -
MNXR61742_i | protein polypeptide chain ⇌ a peptide | intracellular | 3.4.11.15, 3.4.11.20, 3.4.11.21, 3.4.11.3, 3.4.11.6, 3.4.18.1, 3.4.21.-, 3.4.21.1, 3.4.21.10, 3.4.21.100, 3.4.21.102, 3.4.21.103, 3.4.21.106, 3.4.21.107, 3.4.21.108, 3.4.21.109, 3.4.21.112, 3.4.21.117, 3.4.21.118, 3.4.21.12, 3.4.21.19, 3.4.21.2, 3.4.21.20, 3.4.21.25, 3.4.21.26, 3.4.21.3, 3.4.21.34, 3.4.21.35, 3.4.21.36, 3.4.21.37, 3.4.21.39, 3.4.21.4, 3.4.21.48, 3.4.21.49, 3.4.21.50, 3.4.21.53, 3.4.21.57, 3.4.21.59, 3.4.21.61, 3.4.21.62, 3.4.21.63, 3.4.21.64, 3.4.21.65, 3.4.21.66, 3.4.21.67, 3.4.21.70, 3.4.21.71, 3.4.21.76, 3.4.21.78, 3.4.21.79, 3.4.21.80, 3.4.21.81, 3.4.21.82, 3.4.21.90, 3.4.21.91, 3.4.21.92, 3.4.21.93, 3.4.21.94, 3.4.21.96, 3.4.21.97, 3.4.21.99, 3.4.22.1, 3.4.22.10, 3.4.22.15, 3.4.22.16, 3.4.22.2, 3.4.22.25, 3.4.22.27, 3.4.22.3, 3.4.22.30, 3.4.22.31, 3.4.22.32, 3.4.22.33, 3.4.22.34, 3.4.22.35, 3.4.22.37, 3.4.22.38, 3.4.22.39, 3.4.22.41, 3.4.22.42, 3.4.22.43, 3.4.22.44, 3.4.22.46, 3.4.22.47, 3.4.22.48, 3.4.22.50, 3.4.22.51, 3.4.22.52, 3.4.22.6, 3.4.22.67, 3.4.22.7, 3.4.22.8, 3.4.23.1, 3.4.23.12, 3.4.23.16, 3.4.23.18, 3.4.23.19, 3.4.23.2, 3.4.23.20, 3.4.23.21, 3.4.23.22, 3.4.23.23, 3.4.23.24, 3.4.23.25, 3.4.23.26, 3.4.23.28, 3.4.23.29, 3.4.23.3, 3.4.23.30, 3.4.23.31, 3.4.23.32, 3.4.23.34, 3.4.23.40, 3.4.23.41, 3.4.23.42, 3.4.23.44, 3.4.23.47, 3.4.23.49, 3.4.23.5, 3.4.24.1, 3.4.24.11, 3.4.24.12, 3.4.24.15, 3.4.24.17, 3.4.24.18, 3.4.24.20, 3.4.24.21, 3.4.24.22, 3.4.24.23, 3.4.24.24, 3.4.24.25, 3.4.24.26, 3.4.24.27, 3.4.24.28, 3.4.24.29, 3.4.24.30, 3.4.24.31, 3.4.24.33, 3.4.24.34, 3.4.24.35, 3.4.24.36, 3.4.24.37, 3.4.24.38, 3.4.24.39, 3.4.24.40, 3.4.24.41, 3.4.24.42, 3.4.24.43, 3.4.24.44, 3.4.24.45, 3.4.24.46, 3.4.24.47, 3.4.24.48, 3.4.24.49, 3.4.24.50, 3.4.24.51, 3.4.24.52, 3.4.24.53, 3.4.24.54, 3.4.24.6, 3.4.24.60, 3.4.24.61, 3.4.24.62, 3.4.24.63, 3.4.24.65, 3.4.24.66, 3.4.24.67, 3.4.24.69, 3.4.24.72, 3.4.24.73, 3.4.24.74, 3.4.24.78, 3.4.24.81, 3.4.24.83, 3.4.24.85, 3.4.25.1, 5.3.4.1 | MetaCyc_GHEE_1472_MONOMER or MetaCyc_GHEE_669_MONOMER or MetaCyc_GHEE_1470_MONOMER | -
MNXR61958_i | 5-L-glutamyl amino acid + a peptide ⇌ a (5-L-glutamyl)-L-peptide + an L-amino acid | intracellular | 2.3.2.2 | MetaCyc_GHEE_2296_MONOMER | -
MNXR36923_i | L-histidine zwitterion + an L-amino acid ⇌ a dipetide with histidine at the C terminal position + H2O | intracellular | 3.4.13.20 | MetaCyc_GHEE_809_MONOMER or MetaCyc_GHEE_1289_MONOMER | -
MNXR61739_i | H2O + a peptide ⇌ an L-amino acid + a peptide | intracellular | 3.4.11.1, 3.4.11.14, 3.4.11.16, 3.4.11.9, 3.4.16.5, 3.4.17.1, 3.4.17.18, 3.4.17.19 | MetaCyc_GHEE_636_MONOMER or MetaCyc_GHEE_595_MONOMER or MetaCyc_GHEE_340_MONOMER | -
MNXR61786_i | H2O + a peptide with a leader sequence ⇌ a leader sequence + a peptide | intracellular | 3.4.21.89 | MetaCyc_GHEE_1104_MONOMER | -
MNXR61744_i | H2O + a protein with N-terminal methionine ⇌ L-methionine zwitterion + a peptide | intracellular | 3.4.11.18 | MetaCyc_GHEE_1752_MONOMER | -
MNXR63596_i | thioredoxin + a protein-L-methionine-(S)-S-oxide ⇌ thioredoxin disulfide + H2O + L-methionine zwitterion | intracellular | 1.8.4.11 | MetaCyc_GHEE_1249_MONOMER | -
MNXR7457_i: 2'-Deoxyribonucleoside diphosphate:oxidized-thioredoxin 2'-oxidoreductase | thioredoxin + ribonucleoside diphosphate ⇌ thioredoxin disulfide + H2O + 2'-deoxyribonucleoside diphosphate | intracellular | 1.17.4.1 | MetaCyc_GHEE_880_MONOMER or MetaCyc_GHEE_881_MONOMER or MetaCyc_GHEE_1672_MONOMER | -
MNXR64198_i | thioredoxin ⇌ thioredoxin disulfide + 2 e(-) | intracellular | - | - | -
MNXR61856_i | 2 H(+) + an N-acylated amino acid + a peptide ⇌ an N-acylated peptide + H2O | intracellular | 3.4.19.1 | MetaCyc_GHEE_1604_MONOMER | -
MNXR61801_i | a cleaved type IV prepillin + a peptide ⇌ a type IV prepillin | intracellular | 3.4.23.43 | MetaCyc_GHEE_2178_MONOMER | -
MNXR61809_i | H2O + a O-sialoglycoprotein ⇌ a peptide | intracellular | 3.4.24.57 | MetaCyc_GHEE_1500_MONOMER | -
MNXR61811_i | a mitochondrial preprotein including a mitochondrial targeting sequence ⇌ a processed mitochondrial protein + a peptide | intracellular | 3.4.24.64 | MetaCyc_GHEE_902_MONOMER or MetaCyc_GHEE_903_MONOMER | -
MNXR57541_i | H(+) + S-adenosyl-L-homocysteine + N1-methylguanine9 in tRNA ⇌ guanine9 in tRNA + S-adenosyl-L-methionine | intracellular | 2.1.1.221 | MetaCyc_GHEE_1564_MONOMER | -
MNXR23690_i | H(+) + menaquinone-7 + S-adenosyl-L-homocysteine ⇌ demethylmenaquinone-7 + S-adenosyl-L-methionine | intracellular | 2.1.1.163 | MetaCyc_GHEE_217_MONOMER | -
MNXR57540_i | H(+) + S-adenosyl-L-homocysteine + N1-methylguanine37 in tRNA ⇌ guanine37 in tRNA + S-adenosyl-L-methionine | intracellular | 2.1.1.228 | MetaCyc_GHEE_1564_MONOMER | -
MNXR23710_i | H(+) + S-adenosyl-L-homocysteine + menaquinol-6 ⇌ S-adenosyl-L-methionine + demethylmenaquinol-6 | intracellular | 2.1.1.163 | MetaCyc_GHEE_217_MONOMER | -
MNXR19362_i: S-Adenosyl-L-methionine:unsaturated-phospholipid methyltransferase (cyclizing) | H(+) + S-adenosyl-L-homocysteine + a phospholipid cyclopropane fatty acid ⇌ a phospholipid olefinic fatty acid + S-adenosyl-L-methionine | intracellular | 2.1.1.79 | MetaCyc_GHEE_284_MONOMER | -
MNXR24845_i | S-adenosyl-L-homocysteine + N7-methylguanine46 in tRNA ⇌ guanine46 in tRNA + S-adenosyl-L-methionine | intracellular | 2.1.1.33 | MetaCyc_GHEE_21_MONOMER | -
MNXR57146_i: CTP:N-acylneuraminate cytidylyltransferase | diphosphate(3-) + CMP-N-acyl-beta-neuraminate ⇌ N-acylneuraminate + CTP(3-) | intracellular | 2.7.7.43 | MetaCyc_GHEE_389_MONOMER | -
MNXR9881_i | 2 H2O + CTP(3-) ⇌ H(+) + 2 H(+) + CMP + 2 phosphate | intracellular | 3.6.1.5 | - | -
MNXR14612_i | diphosphate(3-) + RNA ⇌ RNA + ribonucleoside triphosphate | intracellular | 2.7.7.48, 2.7.7.6 | MetaCyc_GHEE_469_MONOMER or MetaCyc_GHEE_470_MONOMER or MetaCyc_GHEE_1746_MONOMER | -
MNXR17217_i | RNA + ribonucleoside diphosphate ⇌ RNA + phosphate | intracellular | 2.7.7.56, 2.7.7.8 | MetaCyc_GHEE_825_MONOMER or MetaCyc_GHEE_398_MONOMER | -
MNXR61660_i | RNA + H2O ⇌ a 3' phosphooligonucleotide + nucleoside 3'-phosphate | intracellular | 3.1.27.1, 3.1.27.5 | MetaCyc_GHEE_1410_MONOMER | -
MNXR56468_i: Nucleoside-2',3'-cyclic-phosphate 3'-nucleotidohydrolase | H2O + a nucleoside 2',3'-cyclic phosphate ⇌ H(+) + nucleoside 3'-phosphate | intracellular | 3.1.4.16 | MetaCyc_GHEE_351_MONOMER | -
MNXR8314_i: ATP:nucleoside-diphosphate phosphotransferase | H(+) + ATP + ribonucleoside diphosphate ⇌ ribonucleoside triphosphate + ADP | intracellular | 2.7.4.6 | MetaCyc_GHEE_2295_MONOMER | -
MNXR6657_i: NTP phosphohydrolase | H2O + ribonucleoside triphosphate ⇌ 2 H(+) + ribonucleoside diphosphate + phosphate | intracellular | 3.6.1.15, 3.6.4.13 | MetaCyc_GHEE_399_MONOMER | -
MNXR63935_i | Dimethylallyl diphosphate + polynucleotide ⇌ diphosphate(3-) + a tRNA containing N6-dimethylallyladenosine | intracellular | 2.5.1.75 | MetaCyc_GHEE_1434_MONOMER | -
MNXR64146_i | diphosphate(3-) + AMP + a (R)-2-hydroxy straight chain 2,3,4-saturated fatty acyl CoA ⇌ CoA + ATP + a (R)-2-hydroxy straight chain 2,3,4-saturated fatty acid | intracellular | 6.2.1.- | - | -
MNXR63715_i | 4-hydroxybenzoate + all-trans-Heptaprenyl diphosphate ⇌ diphosphate(3-) + 3-heptaprenyl-4-hydroxybenzoate | intracellular | 2.5.1.39 | MetaCyc_GHEE_1376_MONOMER | -
MNXR56197_i | H(+) + diphosphate(3-) + 3-decaprenyl-4-hydroxybenzoate ⇌ 4-hydroxybenzoate + all-trans-decaprenyl diphosphate | intracellular | 2.5.1.39 | MetaCyc_GHEE_1376_MONOMER | -
MNXR21421_i | 4-hydroxybenzoate + a polyisoprenyl diphosphate ⇌ diphosphate(3-) + a 4-hydroxy-3-polyprenylbenzoate | intracellular | 2.5.1.39 | MetaCyc_GHEE_1376_MONOMER | -
MNXR55347_i | diphosphate(3-) + AMP + α-linolenoyl-CoA ⇌ CoA + ATP + alpha-linolenate | intracellular | 6.2.1.3 | MetaCyc_GHEE_1342_MONOMER or MetaCyc_GHEE_1426_MONOMER or MetaCyc_GHEE_1427_MONOMER | -
MNXR62726_i | diphosphate(3-) + AMP + eicosapentaenoyl-CoA ⇌ CoA + all-cis-5,8,11,14,17-icosapentaenoate + ATP | intracellular | 6.2.1.3 | MetaCyc_GHEE_1342_MONOMER or MetaCyc_GHEE_1426_MONOMER or MetaCyc_GHEE_1427_MONOMER | -
MNXR1994_i | caprate + CoA + ATP ⇌ diphosphate(3-) + AMP + decanoyl-CoA | intracellular | 6.2.1.3 | - | -
RXN66-483 | a 2-methyl branched 2,3,4-saturated fatty acid: + CoA + ATP ⇌ a 2-methyl branched 2,3,4-saturated fatty acyl-CoA: + diphosphate(3-) + AMP | intracellular | - | - | -
MNXR2015_i | diphosphate(3-) + AMP + linoleoyl-CoA(4-) ⇌ CoA + linoleate + ATP | intracellular | 6.2.1.3 | MetaCyc_GHEE_1342_MONOMER or MetaCyc_GHEE_1426_MONOMER or MetaCyc_GHEE_1427_MONOMER | -
MNXR64018_i | a cis-delta19-C38:1-[acp] + a malonyl-[acp] ⇌ a cis-delta21-3-oxo-C40:1-[acp] + CO(2) + holo-[acyl-carrier protein] | intracellular | 2.3.1.41 | - | -
MNXR64033_i | a cis-delta7-C26:1-[acp] + a malonyl-[acp] ⇌ a cis-delta9-3-oxo-C28:1-[acp] + CO(2) + holo-[acyl-carrier protein] | intracellular | 2.3.1.41 | - | -
MNXR62049_i | nitrite + ferricytochrome ⇌ nitrate + ferrocytochrome | intracellular | 1.9.6.1 | MetaCyc_GHEE_1897_MONOMER | -
MNXR52426_i | 2 H(+) + nitrite + H2O + a menaquinone ⇌ 2 H(+) + nitrate + a menaquinol | intracellular | 1.7.5.1 | MetaCyc_GHEE_1897_MONOMER | -
MNXR52112_i | succinate(2-) + a menaquinone ⇌ a menaquinol + fumarate(2-) | intracellular | 1.3.5.4 | MetaCyc_GHEE_1663_MONOMER | -
MNXR52452_i | a menaquinol + oxaloacetate ⇌ a menaquinone + (S)-malate | intracellular | 1.1.5.4 | - | -
MNXR63934_i | protoporphyrinogen(2-) + 3 a menaquinone ⇌ 3 a menaquinol + Protoporphyrin | intracellular | 1.3.5.3 | - | -
MNXR22505_i | L-canavanine + fumarate(2-) ⇌ canavaninosuccinate | intracellular | 4.3.2.1 | MetaCyc_GHEE_804_MONOMER | -
MNXR6785_i: chloride:oxygen oxidoreductase | dioxygen + Cl(-) ⇌ chlorite | intracellular | 1.13.11.49 | MetaCyc_GHEE_364_MONOMER | -
MNXR4893_i: superoxide:superoxide oxidoreductase | 2 H(+) + 2 superoxide ⇌ hydrogen peroxide + dioxygen | intracellular | 1.15.1.1 | MetaCyc_GHEE_1457_MONOMER or MetaCyc_GHEE_365_MONOMER | -
MNXR22215_i | 2 Fe(2+) + 2 dioxygen ⇌ 2 Fe(3+) + 2 superoxide | intracellular | - | - | -
MNXR62621_i | H(+) + Fe(2+) + hydrogen peroxide ⇌ Fe(3+) + H2O + hydroxyl | intracellular | - | - | -
MNXR62372_i | H(+) + 8-oxo-dGTP ⇌ dGTP(3-) + hydroxyl | intracellular | - | - | -
MNXR62371_i | H(+) + 8-oxo-GTP ⇌ GTP + hydroxyl | intracellular | - | - | -
MNXR63213_i | CoA + 3-oxoadipyl-CoA(5-) ⇌ acetyl-CoA(4-) + succinyl-CoA | intracellular | 2.3.1.174 | MetaCyc_GHEE_1306_MONOMER | -
MNXR64187_i | ADP + phosphate + succinyl-CoA ⇌ CoA + succinate(2-) + ATP | intracellular | 6.2.1.5 | MetaCyc_GHEE_1412_MONOMER or MetaCyc_GHEE_1413_MONOMER | -
MNXR15065_i: R02508 | H(+) + succinate(2-) + cystathionine ⇌ L-cysteine zwitterion + O-succinyl-L-homoserinate(1-) | intracellular | 2.5.1.48 | Marky_0572 | -
MNXR24846_i: L-Cysteine:tRNA sulfurtransferase | 'activated' tRNA + L-cysteine zwitterion ⇌ tRNA containing a thionucleotide + L-serine | intracellular | 2.8.1.4 | MetaCyc_GHEE_1353_MONOMER | -
MNXR61980_i | CoA + O-succinyl-L-homoserinate(1-) ⇌ L-homoserine zwitterion + succinyl-CoA | intracellular | 2.3.1.46 | - | -
MNXR64155_i | acetoacetate + succinyl-CoA ⇌ succinate(2-) + acetoacetyl-CoA | intracellular | 2.8.3.5 | - | -
MNXR61623_i | acetoacetate + butanoyl-CoA ⇌ butyrate + acetoacetyl-CoA | intracellular | 2.8.3.9 | - | -
MNXR61851_i | CoA + acetoacetyl-CoA ⇌ 2 acetyl-CoA(4-) | intracellular | 2.3.1.9 | MetaCyc_GHEE_1085_MONOMER | -
MNXR20834_i | CoA + 4-methyl-3-oxoadipyl-CoA ⇌ acetyl-CoA(4-) + methylsuccinyl-CoA | intracellular | 2.3.1.174 | MetaCyc_GHEE_1306_MONOMER | -
MNXR63950_i | CoA + 3-oxo-5,6-dehydrosuberyl-CoA ⇌ acetyl-CoA(4-) + 2,3-dehydroadipyl-CoA | intracellular | 2.3.1.16, 2.3.1.n11 | MetaCyc_GHEE_1306_MONOMER | -
MNXR63951_i | H2O + 2,3-dehydroadipyl-CoA ⇌ 3-hydroxyadipyl-CoA | intracellular | 4.2.1.17 | MetaCyc_GHEE_101_MONOMER or MetaCyc_GHEE_1311_MONOMER or MetaCyc_GHEE_1313_MONOMER or MetaCyc_GHEE_2145_MONOMER or MetaCyc_GHEE_951_MONOMER | -
MNXR22346_i | H2O + 3-[(3aS,4S,5R,7aS)-5-hydroxy-7a-methyl-1-oxo-octahydro-1H-inden-4-yl]-3-oxopropanoyl-CoA ⇌ H(+) + 3-[(3aS,4S,5R,7aS)-5-hydroxy-7a-methyl-1-oxo-octahydro-1H-indene-4-carboxylate + acetyl-CoA(4-) | intracellular | 3.1.2.- | - | -
MNXR62028_i | CoA + 2-methylacetoacetyl-CoA(4-) ⇌ acetyl-CoA(4-) + propanoyl-CoA | intracellular | 2.3.1.9 | MetaCyc_GHEE_1085_MONOMER | -
MNXR61478_i | H2O + oxaloacetate + propanoyl-CoA ⇌ H(+) + CoA + (2S,3S)-2-methylcitrate(3-) | intracellular | 2.3.3.5 | MetaCyc_GHEE_1099_MONOMER | -
MNXR33677_i | (Z)-but-2-ene-1,2,3-tricarboxylate + H2O ⇌ (2S,3S)-2-methylcitrate(3-) | intracellular | 4.2.1.79 | MetaCyc_GHEE_172_MONOMER | -
MNXR62625_i | CoA + β-ketovaleryl-CoA ⇌ acetyl-CoA(4-) + propanoyl-CoA | intracellular | 2.3.1.9 | MetaCyc_GHEE_1085_MONOMER | -
MNXR62082_i | phosphate + propanoyl-CoA ⇌ CoA + propanoyl phosphate | intracellular | 2.3.1.- | MetaCyc_GHEE_431_MONOMER | -